Cardiolipin Biosynthesis CL(22:5(4Z,7Z,10Z,13Z,16Z)/18:0/22:5(4Z,7Z,10Z,13Z,16Z)/18:0) (SMP0095339, PW096360)

Organism: Rattus norvegicus
Category: Metabolic

Reactions
1. NADH + Dihydroxyacetone phosphate + Hydrogen Ion => NAD + Glycerol 3-phosphate; catalyst: Glycerol-3-phosphate dehydrogenase [NAD(+)], cytoplasmic (Gpd1l)
2. Osbondoyl-CoA + Glycerol 3-phosphate => Coenzyme A + LPA(22:5(4Z,7Z,10Z,13Z,16Z)/0:0); catalyst: Glycerol-3-phosphate acyltransferase 2, mitochondrial (Gpat2)
3. Stearoyl-CoA + LPA(22:5(4Z,7Z,10Z,13Z,16Z)/0:0) => Coenzyme A + PA(22:5(4Z,7Z,10Z,13Z,16Z)/18:0); catalyst: 1-acylglycerol-3-phosphate O-acyltransferase 1
4. Transport: PA(22:5(4Z,7Z,10Z,13Z,16Z)/18:0) [Mitochondrial Outer Membrane] => PA(22:5(4Z,7Z,10Z,13Z,16Z)/18:0) [Mitochondrial Inner Membrane]
5. Cytidine triphosphate + PA(22:5(4Z,7Z,10Z,13Z,16Z)/18:0) => CDP-DG(22:5(4Z,7Z,10Z,13Z,16Z)/18:0) + Pyrophosphate; catalyst: Phosphatidate cytidylyltransferase (Cds2); EC 2.7.7.41
6. CDP-DG(22:5(4Z,7Z,10Z,13Z,16Z)/18:0) + Glycerol 3-phosphate => Cytidine monophosphate + PGP(22:5(4Z,7Z,10Z,13Z,16Z)/18:0); catalyst: CDP-diacylglycerol--glycerol-3-phosphate 3-phosphatidyltransferase (Pgs1); EC 2.7.8.5
7. PGP(22:5(4Z,7Z,10Z,13Z,16Z)/18:0) + Water => PG(22:5(4Z,7Z,10Z,13Z,16Z)/18:0) + Phosphate; catalyst: Phosphatidylglycerophosphatase and protein-tyrosine phosphatase 1 (Ptpmt1)
8. CDP-DG(22:5(4Z,7Z,10Z,13Z,16Z)/18:0) + PG(22:5(4Z,7Z,10Z,13Z,16Z)/18:0) => CL(22:5(4Z,7Z,10Z,13Z,16Z)/18:0/22:5(4Z,7Z,10Z,13Z,16Z)/18:0) + Cytidine monophosphate; catalyst: Cardiolipin synthase (CMP-forming) (Crls1)

Linked pathways
Glycolysis via Dihydroxyacetone phosphate

Proteins
Phosphatidate cytidylyltransferase (Cds2, G3V8W2); Phosphatidylglycerophosphatase and protein-tyrosine phosphatase 1 (Ptpmt1, G3V7B6); CDP-diacylglycerol--glycerol-3-phosphate 3-phosphatidyltransferase (Pgs1, D4A5W8); Cardiolipin synthase (CMP-forming) (Crls1, Q5U2V5); Glycerol-3-phosphate dehydrogenase [NAD(+)] (Gpd1l, D3ZAP9); Glycerol-3-phosphate acyltransferase 2, mitochondrial (Gpat2, D3ZI76); 1-acylglycerol-3-phosphate O-acyltransferase 1

Metabolites
CDP-DG(22:5(4Z,7Z,10Z,13Z,16Z)/18:0); CL(22:5(4Z,7Z,10Z,13Z,16Z)/18:0/22:5(4Z,7Z,10Z,13Z,16Z)/18:0); Coenzyme A; Cytidine monophosphate; Cytidine triphosphate; Dihydroxyacetone phosphate; Glycerol 3-phosphate; Hydrogen Ion; LPA(22:5(4Z,7Z,10Z,13Z,16Z)/0:0); NAD; NADH; Osbondoyl-CoA; PA(22:5(4Z,7Z,10Z,13Z,16Z)/18:0); PG(22:5(4Z,7Z,10Z,13Z,16Z)/18:0); PGP(22:5(4Z,7Z,10Z,13Z,16Z)/18:0); Phosphate; Pyrophosphate; Stearoyl-CoA; Water

Summary
Cardiolipin (CL) is an important component of the inner mitochondrial membrane where it constitutes about 20% of the total lipid composition. It is essential for the optimal function of numerous enzymes that are involved in mitochondrial energy metabolism (Wikipedia). Cardiolipin biosynthesis occurs mainly in the mitochondria, but there also exists an alternative synthesis route for CDP-diacylglycerol that takes place in the endoplasmic reticulum. This second route may supplement this pathway. All membrane-localized enzymes are coloured dark green in the image. First, dihydroxyacetone phosphate (or glycerone phosphate) from glycolysis is used by the cytosolic enzyme glycerol-3-phosphate dehydrogenase [NAD(+)] to synthesize sn-glycerol 3-phosphate. Second, the mitochondrial outer membrane enzyme glycerol-3-phosphate acyltransferase esterifies an acyl-group to the sn-1 position of sn-glycerol 3-phosphate to form 1-acyl-sn-glycerol 3-phosphate (lysophosphatidic acid or LPA). Third, the enzyme 1-acyl-sn-glycerol-3-phosphate acyltransferase converts LPA into phosphatidic acid (PA or 1,2-diacyl-sn-glycerol 3-phosphate) by esterifying an acyl-group to the sn-2 position of the glycerol backbone. PA is then transferred to the inner mitochondrial membrane to continue cardiolipin synthesis. Fourth, magnesium-dependent phosphatidate cytidylyltransferase catalyzes the conversion of PA into CDP-diacylglycerol. Fifth, CDP-diacylglycerol--glycerol-3-phosphate 3-phosphatidyltransferase synthesizes phosphatidylglycerophosphate (PGP). Sixth, phosphatidylglycerophosphatase and protein-tyrosine phosphatase dephosphorylates PGP to form phosphatidylglycerol (PG). Last, cardiolipin synthase catalyzes the synthesis of cardiolipin by transferring a phosphatidyl group from a second CDP-diacylglycerol to PG. It requires a divalent metal cation cofactor.